A KEGG organism pathway
Organism: Corynebacterium glutamicum B253 (Prokaryotes > Bacteria > Actinomycetota > Corynebacterium)
The steps and any description are KEGG's general ones. This genome's genes are matched to them by orthology.

Reactions
- Benzyl alcohol => Benzaldehyde. Benzyl alcohol + NAD+ <=> Benzaldehyde + NADH + H+ (R01763, EC 1.1.1.90). Catalysed by aryl-alcohol dehydrogenase: SB89_11490.
- 3-Cresol => 2,3-Dihydroxytoluene. 3-Cresol + Oxygen + NADPH + H+ <=> 2,3-Dihydroxytoluene + NADP+ + H2O (R03566, EC 1.14.13.7). Catalysed by phenol 2-monooxygenase (NADPH): SB89_12645.
- 4-Methylcatechol => 3-Methyl-cis,cis-hexadienedioate. 4-Methylcatechol + Oxygen <=> 3-Methyl-cis,cis-hexadienedioate (R05299, EC 1.13.11.1). Catalysed by catechol 1,2-dioxygenase: SB89_11160.
- 3-Methyl-cis,cis-hexadienedioate => 4-Methylmuconolactone. 4-Methylmuconolactone <=> 3-Methyl-cis,cis-hexadienedioate (R05300, EC 5.5.1.1). Catalysed by muconate cycloisomerase: SB89_11155.
- 3-Methyl-cis,cis-hexadienedioate <=> 3-Methylmuconolactone (R09229, EC 5.5.1.1). Catalysed by muconate cycloisomerase: SB89_11155.
- 2-Chloro-5-methylmaleylacetate => 5-Methylmaleylacetate. 2-Chloro-5-methylmaleylacetate + NADH + H+ <=> 5-Methylmaleylacetate + NAD+ + Hydrochloric acid (R09223, EC 1.3.1.32). Catalysed by maleylacetate reductase: SB89_14660.
- 5-Methylmaleylacetate => 2-Methyl-3-oxoadipate. 5-Methylmaleylacetate + NADH + H+ <=> 2-Methyl-3-oxoadipate + NAD+ (R09224, EC 1.3.1.32). Catalysed by maleylacetate reductase: SB89_14660.

Name of this pathway: Toluene degradation - Corynebacterium glutamicum B253
KEGG pathway cgx00623
Class: Metabolism > Xenobiotics biodegradation and metabolism
